Pathway: Nitrogen cycle - Halobacterium noricense
KEGG pathway hno01310
Organism: Halobacterium noricense (Prokaryotes > Archaea > Methanobacteriota > Halobacterium)
Derived from the reference map by orthology, which does not show that the pathway is active here.
Class: Pathway map

## Assimilatory nitrate reduction, nitrate => ammonia (module M00531, complete in this genome)
(1) Nitrate => Nitrite. Nitrite + Acceptor + H2O <=> Nitrate + Reduced acceptor (R00798, EC 1.7.99.-). Catalysed by assimilatory nitrate reductase catalytic subunit: LT974_05290.
(2) Nitrite => Ammonia. Ammonia + 2 H2O + 6 Oxidized ferredoxin <=> Nitrite + 6 Reduced ferredoxin + 6 H+ (R00790, EC 1.7.7.1). Catalysed by ferredoxin-nitrite reductase: LT974_05285, LT974_15130.

## Denitrification, nitrate => nitrogen (module M00529, partly present)
(1) Nitrate => Nitrite. Reaction R00798 (LT974_05290), as in step 1 of module M00531.
(2) Nitrite => Nitric oxide. Nitric oxide + H2O + Ferricytochrome c <=> Nitrite + Ferrocytochrome c + H+ (R00783, EC 1.7.2.1). Catalysed by nitrite reductase (NO-forming): nirK (LT974_10260). Alternatively: Nitric oxide + H2O + Oxidized azurin <=> Nitrite + Reduced azurin + H+ (R00785, EC 1.7.2.1). Catalysed by nitrite reductase (NO-forming): nirK.
(3) Nitric oxide => Nitrous oxide. 2 Nitric oxide + 2 Ferrocytochrome c + 2 H+ <=> Nitrous oxide + 2 Ferricytochrome c + H2O (R00294, EC 1.7.2.5). Catalysed by nitric oxide reductase subunit B: LT974_10170.
(4) Nitrous oxide => Nitrogen. Nitrogen + 2 Ferricytochrome c + H2O <=> Nitrous oxide + 2 Ferrocytochrome c + 2 H+ (R02804, EC 1.7.2.4). Catalysed by nitrous-oxide reductase: LT974_15110.

## Modules complete in this genome
* Assimilatory nitrate reduction, nitrate => ammonia (M00531)
